Phenylalanine metabolism - Bacillus cereus ATCC 10987
KEGG pathway bca00360
Organism: Bacillus cereus ATCC 10987 (Prokaryotes > Bacteria > Bacilli > Bacillus)
Projected from a reference pathway through KEGG orthologs, so not all of it need apply to this organism.
Class: Metabolism > Amino acid metabolism

## Reactions
- 2-Hydroxy-2,4-pentadienoate => 4-Hydroxy-2-oxopentanoate. 2-Hydroxy-2,4-pentadienoate + H2O <=> 4-Hydroxy-2-oxopentanoate (R02601, EC 4.2.1.80). Catalysed by 2-keto-4-pentenoate hydratase: BCE_2155.
- 4-Hydroxy-2-oxopentanoate => Acetaldehyde. Acetaldehyde + Pyruvate <=> 4-Hydroxy-2-oxopentanoate (R00750, EC 4.1.3.39). Catalysed by 4-hydroxy 2-oxovalerate aldolase: BCE_2157.
- Acetaldehyde <=> Acetyl-CoA. Acetaldehyde + CoA + NAD+ <=> Acetyl-CoA + NADH + H+ (R00228, EC 1.2.1.10). Catalysed by acetaldehyde dehydrogenase: BCE_2156.
- (3S)-3-Hydroxyadipyl-CoA => 3-Oxoadipyl-CoA. (3S)-3-Hydroxyadipyl-CoA + NAD+ <=> 3-Oxoadipyl-CoA + NADH + H+ (R06941, EC 1.1.1.157). Catalysed by 3-hydroxybutyryl-CoA dehydrogenase: BCE_5474.
- Phenylpyruvate <=> L-Phenylalanine. L-Phenylalanine + 2-Oxoglutarate <=> Phenylpyruvate + L-Glutamate (R00694, EC 2.6.1.1, 2.6.1.9). Catalysed by aspartate aminotransferase: aspB (BCE_1674); histidinol-phosphate aminotransferase: hisC (BCE_1645), hisC (BCE_2996).
- Phenylpyruvate => 2-Hydroxyphenylacetate. Phenylpyruvate + Oxygen <=> 2-Hydroxyphenylacetate + CO2 (R01372, EC 1.13.11.27). Catalysed by 4-hydroxyphenylpyruvate dioxygenase: hppD (BCE_0260).
- D-Phenylalanine <=> Phenylpyruvate. D-Phenylalanine + 2-Oxoglutarate <=> Phenylpyruvate + D-Glutamate (R01582, EC 2.6.1.21). Catalysed by D-alanine transaminase: dat (BCE_2285), dat (BCE_5351).
- 2-Phenylacetamide => Phenylacetic acid. 2-Phenylacetamide + H2O <=> Phenylacetic acid + Ammonia (R02540, EC 3.5.1.4). Catalysed by amidase: BCE_2005, BCE_2143, BCE_2616.
- Phenethylamine <=> Phenylacetaldehyde. Phenethylamine + Oxygen + H2O <=> Phenylacetaldehyde + Ammonia + Hydrogen peroxide (R02613, EC 1.4.3.4). Catalysed by monoamine oxidase: BCE_2098, BCE_2008.
- L-Phenylalanine => L-Tyrosine. Tetrahydrobiopterin + L-Phenylalanine + Oxygen <=> Dihydrobiopterin + L-Tyrosine + H2O (R01795, EC 1.14.16.1). Catalysed by phenylalanine-4-hydroxylase: BCE_4439.
